Amino sugar and nucleotide sugar metabolism, Peptidoglycan biosynthesis in an organism or community that the file does not name
Subsystem of Automatically generated from KEGG database (eljungqvist/eciGEL), a genome-scale metabolic model of an organism or community that the file does not name. It holds 5 reactions and 3 genes.

- UDP-N-acetyl-alpha-D-glucosamine + Phosphoenolpyruvate => Orthophosphate + UDP-N-acetyl-3-(1-carboxyvinyl)-D-glucosamine in the cytosol. Phosphoenolpyruvate:UDP-N-acetyl-D-glucosamine 1-carboxyvinyl-transferase (EC 2.5.1.7), encoded by IB49_09265. Included by getKEGGModelForOrganism (using HMMs)
- Orthophosphate + UDP-N-acetyl-3-(1-carboxyvinyl)-D-glucosamine => UDP-N-acetyl-alpha-D-glucosamine + Phosphoenolpyruvate in the cytosol. Phosphoenolpyruvate:UDP-N-acetyl-D-glucosamine 1-carboxyvinyl-transferase (reversible) (EC 2.5.1.7), encoded by IB49_09265. Included by getKEGGModelForOrganism (using HMMs)
- UDP-N-acetyl-alpha-D-glucosamine + Phosphoenolpyruvate => Orthophosphate + UDP-N-acetyl-3-(1-carboxyvinyl)-D-glucosamine in the cytosol. Phosphoenolpyruvate:UDP-N-acetyl-D-glucosamine 1-carboxyvinyl-transferase (EC 2.5.1.7), encoded by IB49_09475. Included by getKEGGModelForOrganism (using HMMs)
- Orthophosphate + UDP-N-acetyl-3-(1-carboxyvinyl)-D-glucosamine => UDP-N-acetyl-alpha-D-glucosamine + Phosphoenolpyruvate in the cytosol. Phosphoenolpyruvate:UDP-N-acetyl-D-glucosamine 1-carboxyvinyl-transferase (reversible) (EC 2.5.1.7), encoded by IB49_09475. Included by getKEGGModelForOrganism (using HMMs)
- NADPH + H+ + UDP-N-acetyl-3-(1-carboxyvinyl)-D-glucosamine => NADP+ + UDP-N-acetylmuramate in the cytosol. UDP-N-acetylmuramate:NADP+ oxidoreductase (EC 1.3.1.98), encoded by IB49_14865. Included by getKEGGModelForOrganism (using HMMs)

Genes: IB49_09265, IB49_09475, IB49_14865